Lightreactions in an organism or community that the file does not name (part 11 of 12)
Subsystem of Model Exported from COBRA Toolbox (emilpaulitz/PCM), a genome-scale metabolic model of an organism or community that the file does not name. It holds 7 reactions and 102 genes.

(continued) ATZin9_1G15510 and ATZin9_1G42340 and ATZin9_1G59980 and ATZin9_1G70640 and ATZin9_2G15290 and ATZin9_2G30920 and ATZin9_3G30300 and ATZin9_3G46220 and ATZin9_4G14790) or (ATZin9_CG10200 and ATZin9_CG10540 and ATZin9_CG10800 and ATZin9_CG11140 and AtCg00070 and AtCg00080 and AtCg00220 and AtCg00270 and AtCg00300 and AtCg00550 and AtCg00560 and AtCg00570 and AtCg00580 and AtCg00690 and AtCg00700 and ATZin9_1G15510 and ATZin9_1G42340 and ATZin9_1G59980 and ATZin9_1G70640 and ATZin9_2G15290 and ATZin9_2G30920 and ATZin9_3G30300 and ATZin9_3G46220 and ATZin9_4G14790) or (ATZin9_CG10440 and ATZin9_CG10540 and ATZin9_CG10550 and ATZin9_CG11140 and AtCg00070 and AtCg00080 and AtCg00220 and AtCg00270 and AtCg00300 and AtCg00550 and AtCg00560 and AtCg00570 and AtCg00580 and AtCg00690 and AtCg00700 and ATZin9_1G15510 and ATZin9_1G42340 and ATZin9_1G59980 and ATZin9_1G70640 and ATZin9_2G15290 and ATZin9_2G30920 and ATZin9_3G30300 and ATZin9_3G46220 and ATZin9_4G14790) or (ATZin9_CG10200 and ATZin9_CG10330 and ATZin9_CG10930 and ATZin9_CG11200 and AtCg00070 and AtCg00080 and AtCg00220 and AtCg00270 and AtCg00300 and AtCg00550 and AtCg00560 and AtCg00570 and AtCg00580 and AtCg00690 and AtCg00700 and ATZin9_1G15510 and ATZin9_1G42340 and ATZin9_1G59980 and ATZin9_1G70640 and ATZin9_2G15290 and ATZin9_2G30920 and ATZin9_3G30300 and ATZin9_3G46220 and ATZin9_4G14790) or (ATZin9_CG10200 and ATZin9_CG10320 and ATZin9_CG10940 and ATZin9_CG11200 and AtCg00070 and AtCg00080 and AtCg00220 and AtCg00270 and AtCg00300 and AtCg00550 and AtCg00560 and AtCg00570 and AtCg00580 and AtCg00690 and AtCg00700 and ATZin9_1G15510 and ATZin9_1G42340 and ATZin9_1G59980 and ATZin9_1G70640 and ATZin9_2G15290 and ATZin9_2G30920 and ATZin9_3G30300 and ATZin9_3G46220 and ATZin9_4G14790) or (ATZin9_CG10200 and ATZin9_CG10330 and ATZin9_CG10930 and ATZin9_CG11140 and AtCg00070 and AtCg00080 and AtCg00220 and AtCg00270 and AtCg00300 and AtCg00550 and AtCg00560 and AtCg00570 and AtCg00580 and AtCg00690 and AtCg00700 and ATZin9_1G15510 and ATZin9_1G42340 and ATZin9_1G59980 and ATZin9_1G70640 and ATZin9_2G15290 and ATZin9_2G30920 and ATZin9_3G30300 and ATZin9_3G46220 and ATZin9_4G14790) or (ATZin9_CG10200 and ATZin9_CG10320 and ATZin9_CG10940 and ATZin9_CG11140 and AtCg00070 and AtCg00080 and AtCg00220 and AtCg00270 and AtCg00300 and AtCg00550 and AtCg00560 and AtCg00570 and AtCg00580 and AtCg00690 and AtCg00700 and ATZin9_1G15510 and ATZin9_1G42340 and ATZin9_1G59980 and ATZin9_1G70640 and ATZin9_2G15290 and ATZin9_2G30920 and ATZin9_3G30300 and ATZin9_3G46220 and ATZin9_4G14790) or (ATZin9_CG10200 and ATZin9_CG10330 and ATZin9_CG10860 and ATZin9_CG11200 and AtCg00070 and AtCg00080 and AtCg00220 and AtCg00270 and AtCg00300 and AtCg00550 and AtCg00560 and AtCg00570 and AtCg00580 and AtCg00690 and AtCg00700 and ATZin9_1G15510 and ATZin9_1G42340 and ATZin9_1G59980 and ATZin9_1G70640 and ATZin9_2G15290 and ATZin9_2G30920 and ATZin9_3G30300 and ATZin9_3G46220 and ATZin9_4G14790) or (ATZin9_CG10200 and ATZin9_CG10320 and ATZin9_CG10870 and ATZin9_CG11200 and AtCg00070 and AtCg00080 and AtCg00220 and AtCg00270 and AtCg00300 and AtCg00550 and AtCg00560 and AtCg00570 and AtCg00580 and AtCg00690 and AtCg00700 and ATZin9_1G15510 and ATZin9_1G42340 and ATZin9_1G59980 and ATZin9_1G70640 and ATZin9_2G15290 and ATZin9_2G30920 and ATZin9_3G30300 and ATZin9_3G46220 and ATZin9_4G14790) or (ATZin9_CG10200 and ATZin9_CG10330 and ATZin9_CG10860 and ATZin9_CG11140 and AtCg00070 and AtCg00080 and AtCg00220 and AtCg00270 and AtCg00300 and AtCg00550 and AtCg00560 and AtCg00570 and AtCg00580 and AtCg00690 and AtCg00700 and ATZin9_1G15510 and ATZin9_1G42340 and ATZin9_1G59980 and ATZin9_1G70640 and ATZin9_2G15290 and ATZin9_2G30920 and ATZin9_3G30300 and ATZin9_3G46220 and ATZin9_4G14790) or (ATZin9_CG10200 and ATZin9_CG10320 and ATZin9_CG10870 and ATZin9_CG11140 and AtCg00070 and AtCg00080 and AtCg00220 and AtCg00270 and AtCg00300 and AtCg00550 and AtCg00560 and AtCg00570 and AtCg00580 and AtCg00690 and AtCg00700 and ATZin9_1G15510 and ATZin9_1G42340 and ATZin9_1G59980 and ATZin9_1G70640 and ATZin9_2G15290 and ATZin9_2G30920 and ATZin9_3G30300 and ATZin9_3G46220 and ATZin9_4G14790) or (ATZin9_CG10200 and ATZin9_CG10330 and ATZin9_CG10790 and ATZin9_CG11200 and AtCg00070 and AtCg00080 and AtCg00220 and AtCg00270 and AtCg00300 and AtCg00550 and AtCg00560 and AtCg00570 and AtCg00580 and AtCg00690 and AtCg00700 and ATZin9_1G15510 and ATZin9_1G42340 and ATZin9_1G59980 and ATZin9_1G70640 and ATZin9_2G15290 and ATZin9_2G30920 and ATZin9_3G30300 and ATZin9_3G46220 and ATZin9_4G14790) or (ATZin9_CG10200 and ATZin9_CG10320 and ATZin9_CG10800 and ATZin9_CG11200 and AtCg00070 and AtCg00080 and AtCg00220 and AtCg00270 and AtCg00300 and AtCg00550 and AtCg00560 and AtCg00570 and AtCg00580 and AtCg00690 and AtCg00700 and ATZin9_1G15510 and ATZin9_1G42340 and ATZin9_1G59980 and ATZin9_1G70640 and ATZin9_2G15290 and ATZin9_2G30920 and ATZin9_3G30300 and ATZin9_3G46220 and ATZin9_4G14790) or (ATZin9_CG10330 and ATZin9_CG10440 and ATZin9_CG10540 and ATZin9_CG11200 and AtCg00070 and AtCg00080 and AtCg00220 and AtCg00270 and AtCg00300 and AtCg00550 and AtCg00560 and AtCg00570 and AtCg00580 and AtCg00690 and AtCg00700 and ATZin9_1G15510 and ATZin9_1G42340 and ATZin9_1G59980 and ATZin9_1G70640 and ATZin9_2G15290 and ATZin9_2G30920 and ATZin9_3G30300 and ATZin9_3G46220 and ATZin9_4G14790) or (ATZin9_CG10320 and ATZin9_CG10440 and ATZin9_CG10550 and ATZin9_CG11200 and AtCg00070 and AtCg00080 and AtCg00220 and AtCg00270 and AtCg00300 and AtCg00550 and AtCg00560 and AtCg00570 and AtCg00580 and AtCg00690 and AtCg00700 and ATZin9_1G15510 and ATZin9_1G42340 and ATZin9_1G59980 and ATZin9_1G70640 and ATZin9_2G15290 and ATZin9_2G30920 and ATZin9_3G30300 and ATZin9_3G46220 and ATZin9_4G14790) or (ATZin9_CG10200 and ATZin9_CG10540 and ATZin9_CG10550 and ATZin9_CG11200 and AtCg00070 and AtCg00080 and AtCg00220 and AtCg00270 and AtCg00300 and AtCg00550 and AtCg00560 and AtCg00570 and AtCg00580 and AtCg00690 and AtCg00700 and ATZin9_1G15510 and ATZin9_1G42340 and ATZin9_1G59980 and ATZin9_1G70640 and ATZin9_2G15290 and ATZin9_2G30920 and ATZin9_3G30300 and ATZin9_3G46220 and ATZin9_4G14790) or (ATZin9_CG10200 and ATZin9_CG10330 and ATZin9_CG10790 and ATZin9_CG11140 and AtCg00070 and AtCg00080 and AtCg00220 and AtCg00270 and AtCg00300 and AtCg00550 and AtCg00560 and AtCg00570 and AtCg00580 and AtCg00690 and AtCg00700 and ATZin9_1G15510 and ATZin9_1G42340 and ATZin9_1G59980 and ATZin9_1G70640 and ATZin9_2G15290 and ATZin9_2G30920 and ATZin9_3G30300 and ATZin9_3G46220 and ATZin9_4G14790) or (ATZin9_CG10200 and ATZin9_CG10320 and ATZin9_CG10800 and ATZin9_CG11140 and AtCg00070 and AtCg00080 and AtCg00220 and AtCg00270 and AtCg00300 and AtCg00550 and AtCg00560 and AtCg00570 and AtCg00580 and AtCg00690 and AtCg00700 and ATZin9_1G15510 and ATZin9_1G42340 and ATZin9_1G59980 and ATZin9_1G70640 and ATZin9_2G15290 and ATZin9_2G30920 and ATZin9_3G30300 and ATZin9_3G46220 and ATZin9_4G14790) or (ATZin9_CG10330 and ATZin9_CG10440 and ATZin9_CG10540 and ATZin9_CG11140 and AtCg00070 and AtCg00080 and AtCg00220 and AtCg00270 and AtCg00300 and AtCg00550 and AtCg00560 and AtCg00570 and AtCg00580 and AtCg00690 and AtCg00700 and ATZin9_1G15510 and ATZin9_1G42340 and ATZin9_1G59980 and ATZin9_1G70640 and ATZin9_2G15290 and ATZin9_2G30920 and ATZin9_3G30300 and ATZin9_3G46220 and ATZin9_4G14790) or (ATZin9_CG10320 and ATZin9_CG10440 and ATZin9_CG10550 and ATZin9_CG11140 and AtCg00070 and AtCg00080 and AtCg00220 and AtCg00270 and AtCg00300 and AtCg00550 and AtCg00560 and AtCg00570 and AtCg00580 and AtCg00690 and AtCg00700 and ATZin9_1G15510 and ATZin9_1G42340 and ATZin9_1G59980 and ATZin9_1G70640 and ATZin9_2G15290 and ATZin9_2G30920 and ATZin9_3G30300 and ATZin9_3G46220 and ATZin9_4G14790) or (ATZin9_CG10140 and ATZin9_CG10440 and ATZin9_CG10930 and ATZin9_CG10940 and AtCg00070 and AtCg00080 and AtCg00220 and AtCg00270 and AtCg00300 and AtCg00550 and AtCg00560 and AtCg00570 and AtCg00580 and AtCg00690 and AtCg00700 and ATZin9_1G15510 and ATZin9_1G42340 and ATZin9_1G59980 and ATZin9_1G70640 and ATZin9_2G15290 and ATZin9_2G30920 and ATZin9_3G30300 and ATZin9_3G46220 and ATZin9_4G14790) or (ATZin9_CG10200 and ATZin9_CG10540 and ATZin9_CG10550 and ATZin9_CG11140 and AtCg00070 and AtCg00080 and AtCg00220 and AtCg00270 and AtCg00300 and AtCg00550 and AtCg00560 and AtCg00570 and AtCg00580 and AtCg00690 and AtCg00700 and ATZin9_1G15510 and ATZin9_1G42340 and ATZin9_1G59980 and ATZin9_1G70640 and ATZin9_2G15290 and ATZin9_2G30920 and ATZin9_3G30300 and ATZin9_3G46220 and ATZin9_4G14790) or (ATZin9_CG10140 and ATZin9_CG10440 and ATZin9_CG10870 and ATZin9_CG10930 and AtCg00070 and AtCg00080 and AtCg00220 and AtCg00270 and AtCg00300 and AtCg00550 and AtCg00560 and AtCg00570 and AtCg00580 and AtCg00690 and AtCg00700 and ATZin9_1G15510 and ATZin9_1G42340 and ATZin9_1G59980 and ATZin9_1G70640 and ATZin9_2G15290 and ATZin9_2G30920 and ATZin9_3G30300 and ATZin9_3G46220 and ATZin9_4G14790) or (ATZin9_CG10140 and ATZin9_CG10440 and ATZin9_CG10860 and ATZin9_CG10940 and AtCg00070 and AtCg00080 and AtCg00220 and AtCg00270 and AtCg00300 and AtCg00550 and AtCg00560 and AtCg00570 and AtCg00580 and AtCg00690 and AtCg00700 and ATZin9_1G15510 and ATZin9_1G42340 and ATZin9_1G59980 and ATZin9_1G70640 and ATZin9_2G15290 and ATZin9_2G30920 and ATZin9_3G30300 and ATZin9_3G46220 and ATZin9_4G14790) or (ATZin9_CG10040 and ATZin9_CG10440 and ATZin9_CG10930 and ATZin9_CG10940 and AtCg00070 and AtCg00080 and AtCg00220 and AtCg00270 and AtCg00300 and AtCg00550 and AtCg00560 and AtCg00570 and AtCg00580 and AtCg00690 and AtCg00700 and ATZin9_1G15510 and ATZin9_1G42340 and ATZin9_1G59980 and ATZin9_1G70640 and ATZin9_2G15290 and ATZin9_2G30920 and ATZin9_3G30300 and ATZin9_3G46220 and ATZin9_4G14790) or (ATZin9_CG10140 and ATZin9_CG10440 and ATZin9_CG10860 and ATZin9_CG10870 and AtCg00070 and AtCg00080 and AtCg00220 and AtCg00270 and AtCg00300 and AtCg00550 and AtCg00560 and AtCg00570 and AtCg00580 and AtCg00690 and AtCg00700 and ATZin9_1G15510 and ATZin9_1G42340 and ATZin9_1G59980 and ATZin9_1G70640 and ATZin9_2G15290 and ATZin9_2G30920 and ATZin9_3G30300 and ATZin9_3G46220 and ATZin9_4G14790) or (ATZin9_CG10140 and ATZin9_CG10440 and ATZin9_CG10800 and ATZin9_CG10930 and AtCg00070 and AtCg00080 and AtCg00220 and AtCg00270 and AtCg00300 and AtCg00550 and AtCg00560 and AtCg00570 and AtCg00580 and AtCg00690 and AtCg00700 and ATZin9_1G15510 and ATZin9_1G42340 and ATZin9_1G59980 and ATZin9_1G70640 and ATZin9_2G15290 and ATZin9_2G30920 and ATZin9_3G30300 and ATZin9_3G46220 and ATZin9_4G14790) or (ATZin9_CG10140 and ATZin9_CG10440 and ATZin9_CG10790 and ATZin9_CG10940 and AtCg00070 and AtCg00080 and AtCg00220 and AtCg00270 and AtCg00300 and AtCg00550 and AtCg00560 and AtCg00570 and AtCg00580 and AtCg00690 and AtCg00700 and ATZin9_1G15510 and ATZin9_1G42340 and ATZin9_1G59980 and ATZin9_1G70640 and ATZin9_2G15290 and ATZin9_2G30920 and ATZin9_3G30300 and ATZin9_3G46220 and ATZin9_4G14790) or (ATZin9_CG10320 and ATZin9_CG10330 and ATZin9_CG10440 and ATZin9_CG11200 and AtCg00070 and AtCg00080 and AtCg00220 and AtCg00270 and AtCg00300 and AtCg00550 and AtCg00560 and AtCg00570 and AtCg00580 and AtCg00690 and AtCg00700 and ATZin9_1G15510 and ATZin9_1G42340 and ATZin9_1G59980 and ATZin9_1G70640 and ATZin9_2G15290 and ATZin9_2G30920 and ATZin9_3G30300 and ATZin9_3G46220 and ATZin9_4G14790) or (ATZin9_CG10040 and ATZin9_CG10440 and ATZin9_CG10870 and ATZin9_CG10930 and AtCg00070 and AtCg00080 and AtCg00220 and AtCg00270 and AtCg00300 and AtCg00550 and AtCg00560 and AtCg00570 and AtCg00580 and AtCg00690 and AtCg00700 and ATZin9_1G15510 and ATZin9_1G42340 and ATZin9_1G59980 and ATZin9_1G70640 and ATZin9_2G15290 and ATZin9_2G30920 and ATZin9_3G30300 and ATZin9_3G46220 and ATZin9_4G14790) or (ATZin9_CG10040 and ATZin9_CG10440 and ATZin9_CG10860 and ATZin9_CG10940 and AtCg00070 and AtCg00080 and AtCg00220 and AtCg00270 and AtCg00300 and AtCg00550 and AtCg00560 and AtCg00570 and AtCg00580 and AtCg00690 and AtCg00700 and ATZin9_1G15510 and ATZin9_1G42340 and ATZin9_1G59980 and ATZin9_1G70640 and ATZin9_2G15290 and ATZin9_2G30920 and ATZin9_3G30300 and ATZin9_3G46220 and ATZin9_4G14790) or (ATZin9_CG10200 and ATZin9_CG10330 and ATZin9_CG10540 and ATZin9_CG11200 and AtCg00070 and AtCg00080 and AtCg00220 and AtCg00270 and AtCg00300 and AtCg00550 and AtCg00560 and AtCg00570 and AtCg00580 and AtCg00690 and AtCg00700 and ATZin9_1G15510 and ATZin9_1G42340 and ATZin9_1G59980 and ATZin9_1G70640 and ATZin9_2G15290 and ATZin9_2G30920 and ATZin9_3G30300 and ATZin9_3G46220 and ATZin9_4G14790) or (ATZin9_CG10200 and ATZin9_CG10320 and ATZin9_CG10550 and ATZin9_CG11200 and AtCg00070 and AtCg00080 and AtCg00220 and AtCg00270 and AtCg00300 and AtCg00550 and AtCg00560 and AtCg00570 and AtCg00580 and AtCg00690 and AtCg00700 and ATZin9_1G15510 and ATZin9_1G42340 and ATZin9_1G59980 and ATZin9_1G70640 and ATZin9_2G15290 and ATZin9_2G30920 and ATZin9_3G30300 and ATZin9_3G46220 and ATZin9_4G14790) or (ATZin9_CG10140 and ATZin9_CG10440 and ATZin9_CG10800 and ATZin9_CG10860 and AtCg00070 and AtCg00080 and AtCg00220 and AtCg00270 and AtCg00300 and AtCg00550 and AtCg00560 and AtCg00570 and AtCg00580 and AtCg00690 and AtCg00700 and ATZin9_1G15510 and ATZin9_1G42340 and ATZin9_1G59980 and ATZin9_1G70640 and ATZin9_2G15290 and ATZin9_2G30920 and ATZin9_3G30300 and ATZin9_3G46220 and ATZin9_4G14790) or (ATZin9_CG10140 and ATZin9_CG10440 and ATZin9_CG10790 and ATZin9_CG10870 and AtCg00070 and AtCg00080 and AtCg00220 and AtCg00270 and AtCg00300 and AtCg00550 and AtCg00560 and AtCg00570 and AtCg00580 and AtCg00690 and AtCg00700 and ATZin9_1G15510 and ATZin9_1G42340 and ATZin9_1G59980 and ATZin9_1G70640 and ATZin9_2G15290 and ATZin9_2G30920 and ATZin9_3G30300 and ATZin9_3G46220 and ATZin9_4G14790) or (ATZin9_CG10320 and ATZin9_CG10330 and ATZin9_CG10440 and ATZin9_CG11140 and AtCg00070 and AtCg00080 and AtCg00220 and AtCg00270 and AtCg00300 and AtCg00550 and AtCg00560 and AtCg00570 and AtCg00580 and AtCg00690 and AtCg00700 and ATZin9_1G15510 and ATZin9_1G42340 and ATZin9_1G59980 and ATZin9_1G70640 and ATZin9_2G15290 and ATZin9_2G30920 and ATZin9_3G30300 and ATZin9_3G46220 and ATZin9_4G14790) or (ATZin9_CG10200 and ATZin9_CG10330 and ATZin9_CG10540 and ATZin9_CG11140 and AtCg00070 and AtCg00080 and AtCg00220 and AtCg00270 and AtCg00300 and AtCg00550 and AtCg00560 and AtCg00570 and AtCg00580 and AtCg00690 and AtCg00700 and ATZin9_1G15510 and ATZin9_1G42340 and ATZin9_1G59980 and ATZin9_1G70640 and ATZin9_2G15290 and ATZin9_2G30920 and ATZin9_3G30300 and ATZin9_3G46220 and ATZin9_4G14790) or (ATZin9_CG10200 and ATZin9_CG10320 and ATZin9_CG10550 and ATZin9_CG11140 and AtCg00070 and AtCg00080 and AtCg00220 and AtCg00270 and AtCg00300 and AtCg00550 and AtCg00560 and AtCg00570 and AtCg00580 and AtCg00690 and AtCg00700 and ATZin9_1G15510 and ATZin9_1G42340 and ATZin9_1G59980 and ATZin9_1G70640 and ATZin9_2G15290 and ATZin9_2G30920 and ATZin9_3G30300 and ATZin9_3G46220 and ATZin9_4G14790) or (ATZin9_CG10140 and ATZin9_CG10200 and ATZin9_CG10930 and ATZin9_CG10940 and AtCg00070 and AtCg00080 and AtCg00220 and AtCg00270 and AtCg00300 and AtCg00550 and AtCg00560 and AtCg00570 and AtCg00580 and AtCg00690 and AtCg00700 and ATZin9_1G15510 and ATZin9_1G42340 and ATZin9_1G59980 and ATZin9_1G70640 and ATZin9_2G15290 and ATZin9_2G30920 and ATZin9_3G30300 and ATZin9_3G46220 and ATZin9_4G14790) or (ATZin9_CG10040 and ATZin9_CG10440 and ATZin9_CG10860 and ATZin9_CG10870 and AtCg00070 and AtCg00080 and AtCg00220 and AtCg00270 and AtCg00300 and AtCg00550 and AtCg00560 and AtCg00570 and AtCg00580 and AtCg00690 and AtCg00700 and ATZin9_1G15510 and ATZin9_1G42340 and ATZin9_1G59980 and ATZin9_1G70640 and ATZin9_2G15290 and ATZin9_2G30920 and ATZin9_3G30300 and ATZin9_3G46220 and ATZin9_4G14790) or (ATZin9_CG10040 and ATZin9_CG10440 and ATZin9_CG10800 and ATZin9_CG10930 and AtCg00070 and AtCg00080 and AtCg00220 and AtCg00270 and AtCg00300 and AtCg00550 and AtCg00560 and AtCg00570 and AtCg00580 and AtCg00690 and AtCg00700 and ATZin9_1G15510 and ATZin9_1G42340 and ATZin9_1G59980 and ATZin9_1G70640 and ATZin9_2G15290 and ATZin9_2G30920 and ATZin9_3G30300 and ATZin9_3G46220 and ATZin9_4G14790) or (ATZin9_CG10040 and ATZin9_CG10440 and ATZin9_CG10790 and ATZin9_CG10940 and AtCg00070 and AtCg00080 and AtCg00220 and AtCg00270 and AtCg00300 and AtCg00550 and AtCg00560 and AtCg00570 and AtCg00580 and AtCg00690 and AtCg00700 and ATZin9_1G15510 and ATZin9_1G42340 and ATZin9_1G59980 and ATZin9_1G70640 and ATZin9_2G15290 and ATZin9_2G30920 and ATZin9_3G30300 and ATZin9_3G46220 and ATZin9_4G14790) or (ATZin9_CG10140 and ATZin9_CG10440 and ATZin9_CG10790 and ATZin9_CG10800 and AtCg00070 and AtCg00080 and AtCg00220 and AtCg00270 and AtCg00300 and AtCg00550 and AtCg00560 and AtCg00570 and AtCg00580 and AtCg00690 and AtCg00700 and ATZin9_1G15510 and ATZin9_1G42340 and ATZin9_1G59980 and ATZin9_1G70640 and ATZin9_2G15290 and ATZin9_2G30920 and ATZin9_3G30300 and ATZin9_3G46220 and ATZin9_4G14790) or (ATZin9_CG10140 and ATZin9_CG10200 and ATZin9_CG10870 and ATZin9_CG10930 and AtCg00070 and AtCg00080 and AtCg00220 and AtCg00270 and AtCg00300 and AtCg00550 and AtCg00560 and AtCg00570 and AtCg00580 and AtCg00690 and AtCg00700 and ATZin9_1G15510 and ATZin9_1G42340 and ATZin9_1G59980 and ATZin9_1G70640 and ATZin9_2G15290 and ATZin9_2G30920 and ATZin9_3G30300 and ATZin9_3G46220 and ATZin9_4G14790) or (ATZin9_CG10140 and ATZin9_CG10200 and ATZin9_CG10860 and ATZin9_CG10940 and AtCg00070 and AtCg00080 and AtCg00220 and AtCg00270 and AtCg00300 and AtCg00550 and AtCg00560 and AtCg00570 and AtCg00580 and AtCg00690 and AtCg00700 and ATZin9_1G15510 and ATZin9_1G42340 and ATZin9_1G59980 and ATZin9_1G70640 and ATZin9_2G15290 and ATZin9_2G30920 and ATZin9_3G30300 and ATZin9_3G46220 and ATZin9_4G14790) or (ATZin9_CG10040 and ATZin9_CG10440 and ATZin9_CG10800 and ATZin9_CG10860 and AtCg00070 and AtCg00080 and AtCg00220 and AtCg00270 and AtCg00300 and AtCg00550 and AtCg00560 and AtCg00570 and AtCg00580 and AtCg00690 and AtCg00700 and ATZin9_1G15510 and ATZin9_1G42340 and ATZin9_1G59980 and ATZin9_1G70640 and ATZin9_2G15290 and ATZin9_2G30920 and ATZin9_3G30300 and ATZin9_3G46220 and ATZin9_4G14790) or (ATZin9_CG10040 and ATZin9_CG10440 and ATZin9_CG10790 and ATZin9_CG10870 and AtCg00070 and AtCg00080 and AtCg00220 and AtCg00270 and AtCg00300 and AtCg00550 and AtCg00560 and AtCg00570 and AtCg00580 and AtCg00690 and AtCg00700 and ATZin9_1G15510 and ATZin9_1G42340 and ATZin9_1G59980 and ATZin9_1G70640 and ATZin9_2G15290 and ATZin9_2G30920 and ATZin9_3G30300 and ATZin9_3G46220 and ATZin9_4G14790) or (ATZin9_CG10040 and ATZin9_CG10200 and ATZin9_CG10930 and ATZin9_CG10940 and AtCg00070 and AtCg00080 and AtCg00220 and AtCg00270 and AtCg00300 and AtCg00550 and AtCg00560 and AtCg00570 and AtCg00580 and AtCg00690 and AtCg00700 and ATZin9_1G15510 and ATZin9_1G42340 and ATZin9_1G59980 and ATZin9_1G70640 and ATZin9_2G15290 and ATZin9_2G30920 and ATZin9_3G30300 and ATZin9_3G46220 and ATZin9_4G14790) or (ATZin9_CG10140 and ATZin9_CG10200 and ATZin9_CG10860 and ATZin9_CG10870 and AtCg00070 and AtCg00080 and AtCg00220 and AtCg00270 and AtCg00300 and AtCg00550 and AtCg00560 and AtCg00570 and AtCg00580 and AtCg00690 and AtCg00700 and ATZin9_1G15510 and ATZin9_1G42340 and ATZin9_1G59980 and ATZin9_1G70640 and ATZin9_2G15290 and ATZin9_2G30920 and ATZin9_3G30300 and ATZin9_3G46220 and ATZin9_4G14790) or (ATZin9_CG10140 and ATZin9_CG10200 and ATZin9_CG10800 and ATZin9_CG10930 and AtCg00070 and AtCg00080 and AtCg00220 and AtCg00270 and AtCg00300 and AtCg00550 and AtCg00560 and AtCg00570 and AtCg00580 and AtCg00690 and AtCg00700 and ATZin9_1G15510 and ATZin9_1G42340 and ATZin9_1G59980 and ATZin9_1G70640 and ATZin9_2G15290 and ATZin9_2G30920 and ATZin9_3G30300 and ATZin9_3G46220 and ATZin9_4G14790) or (ATZin9_CG10140 and ATZin9_CG10200 and ATZin9_CG10790 and ATZin9_CG10940 and AtCg00070 and AtCg00080 and AtCg00220 and AtCg00270 and AtCg00300 and AtCg00550 and AtCg00560 and AtCg00570 and AtCg00580 and AtCg00690 and AtCg00700 and ATZin9_1G15510 and ATZin9_1G42340 and ATZin9_1G59980 and ATZin9_1G70640 and ATZin9_2G15290 and ATZin9_2G30920 and ATZin9_3G30300 and ATZin9_3G46220 and ATZin9_4G14790) or (ATZin9_CG10040 and ATZin9_CG10440 and ATZin9_CG10790 and ATZin9_CG10800 and AtCg00070 and AtCg00080 and AtCg00220 and AtCg00270 and AtCg00300 and AtCg00550 and AtCg00560 and AtCg00570 and AtCg00580 and AtCg00690 and AtCg00700 and ATZin9_1G15510 and ATZin9_1G42340 and ATZin9_1G59980 and ATZin9_1G70640 and ATZin9_2G15290 and ATZin9_2G30920 and ATZin9_3G30300 and ATZin9_3G46220 and ATZin9_4G14790) or (ATZin9_CG10140 and ATZin9_CG10440 and ATZin9_CG10550 and ATZin9_CG10930 and AtCg00070 and AtCg00080 and AtCg00220 and AtCg00270 and AtCg00300 and AtCg00550 and AtCg00560 and AtCg00570 and AtCg00580 and AtCg00690 and AtCg00700 and ATZin9_1G15510 and ATZin9_1G42340 and ATZin9_1G59980 and ATZin9_1G70640 and ATZin9_2G15290 and ATZin9_2G30920 and ATZin9_3G30300 and ATZin9_3G46220 and ATZin9_4G14790) or (ATZin9_CG10140 and ATZin9_CG10440 and ATZin9_CG10540 and ATZin9_CG10940 and AtCg00070 and AtCg00080 and AtCg00220 and AtCg00270 and AtCg00300 and AtCg00550 and AtCg00560 and AtCg00570 and AtCg00580 and AtCg00690 and AtCg00700 and ATZin9_1G15510 and ATZin9_1G42340 and ATZin9_1G59980 and ATZin9_1G70640 and ATZin9_2G15290 and ATZin9_2G30920 and ATZin9_3G30300 and ATZin9_3G46220 and ATZin9_4G14790) or (ATZin9_CG10200 and ATZin9_CG10320 and ATZin9_CG10330 and ATZin9_CG11200 and AtCg00070 and AtCg00080 and AtCg00220 and AtCg00270 and AtCg00300 and AtCg00550 and AtCg00560 and AtCg00570 and AtCg00580 and AtCg00690 and AtCg00700 and ATZin9_1G15510 and ATZin9_1G42340 and ATZin9_1G59980 and ATZin9_1G70640 and ATZin9_2G15290 and ATZin9_2G30920 and ATZin9_3G30300 and ATZin9_3G46220 and ATZin9_4G14790) or (ATZin9_CG10040 and ATZin9_CG10200 and ATZin9_CG10870 and ATZin9_CG10930 and AtCg00070 and AtCg00080 and AtCg00220 and AtCg00270 and AtCg00300 and AtCg00550 and AtCg00560 and AtCg00570 and AtCg00580 and AtCg00690 and AtCg00700 and ATZin9_1G15510 and ATZin9_1G42340 and ATZin9_1G59980 and ATZin9_1G70640 and ATZin9_2G15290 and ATZin9_2G30920 and ATZin9_3G30300 and ATZin9_3G46220 and ATZin9_4G14790) or (ATZin9_CG10040 and ATZin9_CG10200 and ATZin9_CG10860 and ATZin9_CG10940 and AtCg00070 and AtCg00080 and AtCg00220 and AtCg00270 and AtCg00300 and AtCg00550 and AtCg00560 and AtCg00570 and AtCg00580 and AtCg00690 and AtCg00700 and ATZin9_1G15510 and ATZin9_1G42340 and ATZin9_1G59980 and ATZin9_1G70640 and ATZin9_2G15290 and ATZin9_2G30920 and ATZin9_3G30300 and ATZin9_3G46220 and ATZin9_4G14790) or (ATZin9_CG10140 and ATZin9_CG10200 and ATZin9_CG10800 and ATZin9_CG10860 and AtCg00070 and AtCg00080 and AtCg00220 and AtCg00270 and AtCg00300 and AtCg00550 and AtCg00560 and AtCg00570 and AtCg00580 and AtCg00690 and AtCg00700 and ATZin9_1G15510 and ATZin9_1G42340 and ATZin9_1G59980 and ATZin9_1G70640 and ATZin9_2G15290 and ATZin9_2G30920 and ATZin9_3G30300 and ATZin9_3G46220 and ATZin9_4G14790) or (ATZin9_CG10140 and ATZin9_CG10200 and ATZin9_CG10790 and ATZin9_CG10870 and AtCg00070 and AtCg00080 and AtCg00220 and AtCg00270 and AtCg00300 and AtCg00550 and AtCg00560 and AtCg00570 and AtCg00580 and AtCg00690 and AtCg00700 and ATZin9_1G15510 and ATZin9_1G42340 and ATZin9_1G59980 and ATZin9_1G70640 and ATZin9_2G15290 and ATZin9_2G30920 and ATZin9_3G30300 and ATZin9_3G46220 and ATZin9_4G14790) or (ATZin9_CG10200 and ATZin9_CG10320 and ATZin9_CG10330 and ATZin9_CG11140 and AtCg00070 and AtCg00080 and AtCg00220 and AtCg00270 and AtCg00300 and AtCg00550 and AtCg00560 and AtCg00570 and AtCg00580 and AtCg00690 and AtCg00700 and ATZin9_1G15510 and ATZin9_1G42340 and ATZin9_1G59980 and ATZin9_1G70640 and ATZin9_2G15290 and ATZin9_2G30920 and ATZin9_3G30300 and ATZin9_3G46220 and ATZin9_4G14790) or (ATZin9_CG10140 and ATZin9_CG10440 and ATZin9_CG10550 and ATZin9_CG10860 and AtCg00070 and AtCg00080 and AtCg00220 and AtCg00270 and AtCg00300 and AtCg00550 and AtCg00560 and AtCg00570 and AtCg00580 and AtCg00690 and AtCg00700 and ATZin9_1G15510 and ATZin9_1G42340 and ATZin9_1G59980 and ATZin9_1G70640 and ATZin9_2G15290 and ATZin9_2G30920 and ATZin9_3G30300 and ATZin9_3G46220 and ATZin9_4G14790) or (ATZin9_CG10140 and ATZin9_CG10440 and ATZin9_CG10540 and ATZin9_CG10870 and AtCg00070 and AtCg00080 and AtCg00220 and AtCg00270 and AtCg00300 and AtCg00550 and AtCg00560 and AtCg00570 and AtCg00580 and AtCg00690 and AtCg00700 and ATZin9_1G15510 and ATZin9_1G42340 and ATZin9_1G59980 and ATZin9_1G70640 and ATZin9_2G15290 and ATZin9_2G30920 and ATZin9_3G30300 and ATZin9_3G46220 and ATZin9_4G14790) or (ATZin9_CG10040 and ATZin9_CG10200 and ATZin9_CG10860 and ATZin9_CG10870 and AtCg00070 and AtCg00080 and AtCg00220 and AtCg00270 and AtCg00300 and AtCg00550 and AtCg00560 and AtCg00570 and AtCg00580 and AtCg00690 and AtCg00700 and ATZin9_1G15510 and ATZin9_1G42340 and ATZin9_1G59980 and ATZin9_1G70640 and ATZin9_2G15290 and ATZin9_2G30920 and ATZin9_3G30300 and ATZin9_3G46220 and ATZin9_4G14790) or (ATZin9_CG10040 and ATZin9_CG10200 and ATZin9_CG10800 and ATZin9_CG10930 and AtCg00070 and AtCg00080 and AtCg00220 and AtCg00270 and AtCg00300 and AtCg00550 and AtCg00560 and AtCg00570 and AtCg00580 and AtCg00690 and AtCg00700 and ATZin9_1G15510 and ATZin9_1G42340 and ATZin9_1G59980 and ATZin9_1G70640 and ATZin9_2G15290 and ATZin9_2G30920 and ATZin9_3G30300 and ATZin9_3G46220 and ATZin9_4G14790) or (ATZin9_CG10040 and ATZin9_CG10200 and ATZin9_CG10790 and ATZin9_CG10940 and AtCg00070 and AtCg00080 and AtCg00220 and AtCg00270 and AtCg00300 and AtCg00550 and AtCg00560 and AtCg00570 and AtCg00580 and AtCg00690 and AtCg00700 and ATZin9_1G15510 and ATZin9_1G42340 and ATZin9_1G59980 and ATZin9_1G70640 and ATZin9_2G15290 and ATZin9_2G30920 and ATZin9_3G30300 and ATZin9_3G46220 and ATZin9_4G14790) or (ATZin9_CG10040 and ATZin9_CG10440 and ATZin9_CG10550 and ATZin9_CG10930 and AtCg00070 and AtCg00080 and AtCg00220 and AtCg00270 and AtCg00300 and AtCg00550 and AtCg00560 and AtCg00570 and AtCg00580 and AtCg00690 and AtCg00700 and ATZin9_1G15510 and ATZin9_1G42340 and ATZin9_1G59980 and ATZin9_1G70640 and ATZin9_2G15290 and ATZin9_2G30920 and ATZin9_3G30300 and ATZin9_3G46220 and ATZin9_4G14790) or (ATZin9_CG10040 and ATZin9_CG10440 and ATZin9_CG10540 and ATZin9_CG10940 and AtCg00070 and AtCg00080 and AtCg00220 and AtCg00270 and AtCg00300 and AtCg00550 and AtCg00560 and AtCg00570 and AtCg00580 and AtCg00690 and AtCg00700 and ATZin9_1G15510 and ATZin9_1G42340 and ATZin9_1G59980 and ATZin9_1G70640 and ATZin9_2G15290 and ATZin9_2G30920 and ATZin9_3G30300 and ATZin9_3G46220 and ATZin9_4G14790) or (ATZin9_CG10140 and ATZin9_CG10200 and ATZin9_CG10790 and ATZin9_CG10800 and AtCg00070 and AtCg00080 and AtCg00220 and AtCg00270 and AtCg00300 and AtCg00550 and AtCg00560 and AtCg00570 and AtCg00580 and AtCg00690 and AtCg00700 and ATZin9_1G15510 and ATZin9_1G42340 and ATZin9_1G59980 and ATZin9_1G70640 and ATZin9_2G15290 and ATZin9_2G30920 and ATZin9_3G30300 and ATZin9_3G46220 and ATZin9_4G14790) or (ATZin9_CG10140 and ATZin9_CG10440 and ATZin9_CG10550 and ATZin9_CG10790 and AtCg00070 and AtCg00080 and AtCg00220 and AtCg00270 and AtCg00300 and AtCg00550 and AtCg00560 and AtCg00570 and AtCg00580 and AtCg00690 and AtCg00700 and ATZin9_1G15510 and ATZin9_1G42340 and ATZin9_1G59980 and ATZin9_1G70640 and ATZin9_2G15290 and ATZin9_2G30920 and ATZin9_3G30300 and ATZin9_3G46220 and ATZin9_4G14790) or (ATZin9_CG10140 and ATZin9_CG10440 and ATZin9_CG10540 and ATZin9_CG10800 and AtCg00070 and AtCg00080 and AtCg00220 and AtCg00270 and AtCg00300 and AtCg00550 and AtCg00560 and AtCg00570 and AtCg00580 and AtCg00690 and AtCg00700 and ATZin9_1G15510 and ATZin9_1G42340 and ATZin9_1G59980 and ATZin9_1G70640 and ATZin9_2G15290 and ATZin9_2G30920 and ATZin9_3G30300 and ATZin9_3G46220 and ATZin9_4G14790) or (ATZin9_CG10040 and ATZin9_CG10200 and ATZin9_CG10800 and ATZin9_CG10860 and AtCg00070 and AtCg00080 and AtCg00220 and AtCg00270 and AtCg00300 and AtCg00550 and AtCg00560 and AtCg00570 and AtCg00580 and AtCg00690 and AtCg00700 and ATZin9_1G15510 and ATZin9_1G42340 and ATZin9_1G59980 and ATZin9_1G70640 and ATZin9_2G15290 and ATZin9_2G30920 and ATZin9_3G30300 and ATZin9_3G46220 and ATZin9_4G14790) or (ATZin9_CG10040 and ATZin9_CG10200 and ATZin9_CG10790 and ATZin9_CG10870 and AtCg00070 and AtCg00080 and AtCg00220 and AtCg00270 and AtCg00300 and AtCg00550 and AtCg00560 and AtCg00570 and AtCg00580 and AtCg00690 and AtCg00700 and ATZin9_1G15510 and ATZin9_1G42340 and ATZin9_1G59980 and ATZin9_1G70640 and ATZin9_2G15290 and ATZin9_2G30920 and ATZin9_3G30300 and ATZin9_3G46220 and ATZin9_4G14790) or (ATZin9_CG10040 and ATZin9_CG10440 and ATZin9_CG10550 and ATZin9_CG10860 and AtCg00070 and AtCg00080 and AtCg00220 and AtCg00270 and AtCg00300 and AtCg00550 and AtCg00560 and AtCg00570 and AtCg00580 and AtCg00690 and AtCg00700 and ATZin9_1G15510 and ATZin9_1G42340 and ATZin9_1G59980 and ATZin9_1G70640 and ATZin9_2G15290 and ATZin9_2G30920 and ATZin9_3G30300 and ATZin9_3G46220 and ATZin9_4G14790) or (ATZin9_CG10040 and ATZin9_CG10440 and ATZin9_CG10540 and ATZin9_CG10870 and AtCg00070 and AtCg00080 and AtCg00220 and AtCg00270 and AtCg00300 and AtCg00550 and AtCg00560 and AtCg00570 and AtCg00580 and AtCg00690 and AtCg00700 and ATZin9_1G15510 and ATZin9_1G42340 and ATZin9_1G59980 and ATZin9_1G70640 and ATZin9_2G15290 and ATZin9_2G30920 and ATZin9_3G30300 and ATZin9_3G46220 and ATZin9_4G14790) or (ATZin9_CG10140 and ATZin9_CG10330 and ATZin9_CG10440 and ATZin9_CG10930 and AtCg00070 and AtCg00080 and AtCg00220 and AtCg00270 and AtCg00300 and AtCg00550 and AtCg00560 and AtCg00570 and AtCg00580 and AtCg00690 and AtCg00700 and ATZin9_1G15510 and ATZin9_1G42340 and ATZin9_1G59980 and ATZin9_1G70640 and ATZin9_2G15290 and ATZin9_2G30920 and ATZin9_3G30300 and ATZin9_3G46220 and ATZin9_4G14790) or (ATZin9_CG10140 and ATZin9_CG10320 and ATZin9_CG10440 and